AGORA2 Bacteroides sp D20: Transport, periplasmatic (part 2 of 5)
Organism: Bacteroides sp D20
835 reactions.

reaction | equation | compartment | EC | gene rule | PMID
AM1CGLCt2pp: Glucuronate transport in via proton symport AM1c-glucuronide (cyclosporine), periplasmatic | AM1c-glucuronide (cyclosporine) [periplasm] + proton [periplasm] => AM1c-glucuronide (cyclosporine) [cytosol] + proton [cytosol] | several | - | - | -
AM5_GLCtex: N-(4-Hydroxyphenyl)Propanamide Glucuronide (AM5 Glucuronide) diffusion extracellular to periplasm | N-(4-Hydroxyphenyl)Propanamide Glucuronide (AM5 Glucuronide) [extracellular space] <=> N-(4-Hydroxyphenyl)Propanamide Glucuronide (AM5 Glucuronide) [periplasm] | several | - | - | -
AM5_GLCt2pp: Glucuronate transport in via proton symport N-(4-Hydroxyphenyl)Propanamide Glucuronide (AM5 Glucuronide), periplasmatic | N-(4-Hydroxyphenyl)Propanamide Glucuronide (AM5 Glucuronide) [periplasm] + proton [periplasm] => N-(4-Hydroxyphenyl)Propanamide Glucuronide (AM5 Glucuronide) [cytosol] + proton [cytosol] | several | - | - | -
AM5tepp: beta-glucuronidase reaction product export N-(4-Hydroxyphenyl)Propanamide (AM5), periplasmatic | N-(4-Hydroxyphenyl)Propanamide (AM5) [cytosol] => N-(4-Hydroxyphenyl)Propanamide (AM5) [periplasm] | several | - | - | -
AM5tex: N-(4-Hydroxyphenyl)Propanamide (AM5) diffusion extracellular to periplasm | N-(4-Hydroxyphenyl)Propanamide (AM5) [extracellular space] <=> N-(4-Hydroxyphenyl)Propanamide (AM5) [periplasm] | several | - | - | -
AM6_GLCtex: Desmethylnoralfentanil Glucuronide (AM6 Glucuronide) diffusion extracellular to periplasm | Desmethylnoralfentanil Glucuronide (AM6 Glucuronide) [extracellular space] <=> Desmethylnoralfentanil Glucuronide (AM6 Glucuronide) [periplasm] | several | - | - | -
AM6_GLCt2pp: Glucuronate transport in via proton symport Desmethylnoralfentanil Glucuronide (AM6 Glucuronide), periplasmatic | Desmethylnoralfentanil Glucuronide (AM6 Glucuronide) [periplasm] + proton [periplasm] => Desmethylnoralfentanil Glucuronide (AM6 Glucuronide) [cytosol] + proton [cytosol] | several | - | - | -
AM6tepp: beta-glucuronidase reaction product export Desmethylnoralfentanil (AM6), periplasmatic | Desmethylnoralfentanil (AM6) [cytosol] => Desmethylnoralfentanil (AM6) [periplasm] | several | - | - | -
AM6tex: Desmethylnoralfentanil (AM6) diffusion extracellular to periplasm | Desmethylnoralfentanil (AM6) [extracellular space] <=> Desmethylnoralfentanil (AM6) [periplasm] | several | - | - | -
AMIO_C_GLCtex: Carboxylamiodarone Glucuronide (M19) diffusion extracellular to periplasm | Carboxylamiodarone Glucuronide (M19) [extracellular space] <=> Carboxylamiodarone Glucuronide (M19) [periplasm] | several | - | - | -
AMIO_C_GLCt2pp: Glucuronate transport in via proton symport Carboxylamiodarone Glucuronide (M19), periplasmatic | Carboxylamiodarone Glucuronide (M19) [periplasm] + proton [periplasm] => Carboxylamiodarone Glucuronide (M19) [cytosol] + proton [cytosol] | several | - | - | -
AMIO_Ctepp: beta-glucuronidase reaction product export Carboxylamiodarone (M12), periplasmatic | Carboxylamiodarone (M12) [cytosol] => Carboxylamiodarone (M12) [periplasm] | several | - | - | -
AMIO_Ctex: Carboxylamiodarone (M12) diffusion extracellular to periplasm | Carboxylamiodarone (M12) [extracellular space] <=> Carboxylamiodarone (M12) [periplasm] | several | - | - | -
AMIO_GLCtex: Amiodarone Glucuronide (M16) diffusion extracellular to periplasm | Amiodarone Glucuronide (M16) [extracellular space] <=> Amiodarone Glucuronide (M16) [periplasm] | several | - | - | -
AMIO_GLCt2pp: Glucuronate transport in via proton symport Amiodarone Glucuronide (M16), periplasmatic | Amiodarone Glucuronide (M16) [periplasm] + proton [periplasm] => Amiodarone Glucuronide (M16) [cytosol] + proton [cytosol] | several | - | - | -
AMIOtepp: beta-glucuronidase reaction product export Amiodarone, periplasmatic | Amiodarone [cytosol] => Amiodarone [periplasm] | several | - | - | -
AMIOtex: Amiodarone diffusion extracellular to periplasm | Amiodarone [extracellular space] <=> Amiodarone [periplasm] | several | - | - | -
AMNTD_M6_GLCtex: Amantadine M6 Glucuronide diffusion extracellular to periplasm | Amantadine M6 Glucuronide [extracellular space] <=> Amantadine M6 Glucuronide [periplasm] | several | - | - | -
AMNTD_M6_GLCt2pp: Glucuronate transport in via proton symport Amantadine M6 Glucuronide, periplasmatic | Amantadine M6 Glucuronide [periplasm] + proton [periplasm] => Amantadine M6 Glucuronide [cytosol] + proton [cytosol] | several | - | - | -
AMNTD_M6tepp: beta-glucuronidase reaction product export Oxidation Product Of M3 M6, periplasmatic | Oxidation Product Of M3 M6 [cytosol] => Oxidation Product Of M3 M6 [periplasm] | several | - | - | -
AMNTD_M6tex: Oxidation Product Of M3 M6 diffusion extracellular to periplasm | Oxidation Product Of M3 M6 [extracellular space] <=> Oxidation Product Of M3 M6 [periplasm] | several | - | - | -
AMN_B_GLY_GLCtex: 4-Aminobenzoylglycine Glucuronide diffusion extracellular to periplasm | 4-Aminobenzoylglycine Glucuronide [extracellular space] <=> 4-Aminobenzoylglycine Glucuronide [periplasm] | several | - | - | -
AMN_B_GLY_GLCt2pp: Glucuronate transport in via proton symport 4-Aminobenzoylglycine Glucuronide, periplasmatic | 4-Aminobenzoylglycine Glucuronide [periplasm] + proton [periplasm] => 4-Aminobenzoylglycine Glucuronide [cytosol] + proton [cytosol] | several | - | - | -
AMN_B_GLYtepp: beta-glucuronidase reaction product export 4-Aminobenzoylglycine, periplasmatic | 4-Aminobenzoylglycine [cytosol] => 4-Aminobenzoylglycine [periplasm] | several | - | - | -
AMN_B_GLYtex: 4-Aminobenzoylglycine diffusion extracellular to periplasm | 4-Aminobenzoylglycine [extracellular space] <=> 4-Aminobenzoylglycine [periplasm] | several | - | - | -
ANZPtex: 7-Amino Nitrozepam diffusion extracellular to periplasm | 7-Amino Nitrozepam [extracellular space] <=> 7-Amino Nitrozepam [periplasm] | several | - | - | -
tANZPpp: 7-Amino Nitrozepam transport, reversible, hypothetical reaction, periplasmatic | 7-Amino Nitrozepam [periplasm] <=> 7-Amino Nitrozepam [cytosol] | several | - | - | -
ARABTTRtex: Arabinotriose diffusion extracellular to periplasm | Arabinotriose [extracellular space] <=> Arabinotriose [periplasm] | several | - | - | -
ARAB_Ltex: L-arabinose diffusion extracellular to periplasm | L-arabinose [extracellular space] <=> L-arabinose [periplasm] | several | - | - | -
ARBt2rpp: L-arabinose transport via proton symport, periplasmatic | L-arabinose [periplasm] + proton [periplasm] <=> L-arabinose [cytosol] + proton [cytosol] | several | - | - | -
ARSENBtex: Arsenobetaine diffusion extracellular to periplasm | Arsenobetaine [extracellular space] <=> Arsenobetaine [periplasm] | several | - | - | -
ARSENBt2pp: arsenobetaine transport in via proton symport, periplasmatic | Arsenobetaine [periplasm] + proton [periplasm] <=> Arsenobetaine [cytosol] + proton [cytosol] | several | - | - | -
ATVACIDtepp: beta-glucuronidase reaction product export atorvastatin-acid, periplasmatic | atorvastatin-acid [cytosol] => atorvastatin-acid [periplasm] | several | - | - | -
ATVACIDtex: atorvastatin-acid diffusion extracellular to periplasm | atorvastatin-acid [extracellular space] <=> atorvastatin-acid [periplasm] | several | - | - | -
ATVACYLGLUCtex: atorvastatin-acyl-glucuronide / G2 diffusion extracellular to periplasm | atorvastatin-acyl-glucuronide / G2 [extracellular space] <=> atorvastatin-acyl-glucuronide / G2 [periplasm] | several | - | - | -
ATVACYLGLUCt2pp: Glucuronate transport in via proton symport atorvastatin-acyl-glucuronide / G2, periplasmatic | atorvastatin-acyl-glucuronide / G2 [periplasm] + proton [periplasm] => atorvastatin-acyl-glucuronide / G2 [cytosol] + proton [cytosol] | several | - | - | -
ATVETHGLUCtex: atorvastatin-ether-glucuronide -G1 diffusion extracellular to periplasm | atorvastatin-ether-glucuronide -G1 [extracellular space] <=> atorvastatin-ether-glucuronide -G1 [periplasm] | several | - | - | -
ATVETHGLUCt2pp: Glucuronate transport in via proton symport atorvastatin-ether-glucuronide -G1, periplasmatic | atorvastatin-ether-glucuronide -G1 [periplasm] + proton [periplasm] => atorvastatin-ether-glucuronide -G1 [cytosol] + proton [cytosol] | several | - | - | -
ATVLACGLUCtex: atorvastatin-lactone-ether-glucuronide / G3 diffusion extracellular to periplasm | atorvastatin-lactone-ether-glucuronide / G3 [extracellular space] <=> atorvastatin-lactone-ether-glucuronide / G3 [periplasm] | several | - | - | -
ATVLACGLUCt2pp: Glucuronate transport in via proton symport atorvastatin-lactone-ether-glucuronide / G3, periplasmatic | atorvastatin-lactone-ether-glucuronide / G3 [periplasm] + proton [periplasm] => atorvastatin-lactone-ether-glucuronide / G3 [cytosol] + proton [cytosol] | several | - | - | -
ATVLACtepp: beta-glucuronidase reaction product export atorvastatin-lactone, periplasmatic | atorvastatin-lactone [cytosol] => atorvastatin-lactone [periplasm] | several | - | - | -
ATVLACtex: atorvastatin-lactone diffusion extracellular to periplasm | atorvastatin-lactone [extracellular space] <=> atorvastatin-lactone [periplasm] | several | - | - | -
BHPM_GLCtex: Bis-(P-Hydroxy-Phenyl)-Pyridyl-2-Methane Glucuronide diffusion extracellular to periplasm | Bis-(P-Hydroxy-Phenyl)-Pyridyl-2-Methane Glucuronide [extracellular space] <=> Bis-(P-Hydroxy-Phenyl)-Pyridyl-2-Methane Glucuronide [periplasm] | several | - | - | -
BHPM_GLCt2pp: Glucuronate transport in via proton symport Bis-(P-Hydroxy-Phenyl)-Pyridyl-2-Methane Glucuronide, periplasmatic | Bis-(P-Hydroxy-Phenyl)-Pyridyl-2-Methane Glucuronide [periplasm] + proton [periplasm] => Bis-(P-Hydroxy-Phenyl)-Pyridyl-2-Methane Glucuronide [cytosol] + proton [cytosol] | several | - | - | -
BHPMtepp: beta-glucuronidase reaction product export (Bis-(P-Hydroxyphenyl)-Pyridyl-2-Methane, periplasmatic | (Bis-(P-Hydroxyphenyl)-Pyridyl-2-Methane [cytosol] => (Bis-(P-Hydroxyphenyl)-Pyridyl-2-Methane [periplasm] | several | - | - | -
BHPMtex: (Bis-(P-Hydroxyphenyl)-Pyridyl-2-Methane diffusion extracellular to periplasm | (Bis-(P-Hydroxyphenyl)-Pyridyl-2-Methane [extracellular space] <=> (Bis-(P-Hydroxyphenyl)-Pyridyl-2-Methane [periplasm] | several | - | - | -
BILR_355tepp: beta-glucuronidase reaction product export BILR 355, periplasmatic | BILR 355 [cytosol] => BILR 355 [periplasm] | several | - | - | -
BILR_355tex: BILR 355 diffusion extracellular to periplasm | BILR 355 [extracellular space] <=> BILR 355 [periplasm] | several | - | - | -
BILR_M10tex: BILR M10 diffusion extracellular to periplasm | BILR M10 [extracellular space] <=> BILR M10 [periplasm] | several | - | - | -
BILR_M10t2pp: Glucuronate transport in via proton symport BILR M10, periplasmatic | BILR M10 [periplasm] + proton [periplasm] => BILR M10 [cytosol] + proton [cytosol] | several | - | - | -
BILR_M12tex: BILR M12 diffusion extracellular to periplasm | BILR M12 [extracellular space] <=> BILR M12 [periplasm] | several | - | - | -
BILR_M12t2pp: Glucuronate transport in via proton symport BILR M12, periplasmatic | BILR M12 [periplasm] + proton [periplasm] => BILR M12 [cytosol] + proton [cytosol] | several | - | - | -
BILR_M14tepp: beta-glucuronidase reaction product export BILR M14, periplasmatic | BILR M14 [cytosol] => BILR M14 [periplasm] | several | - | - | -
BILR_M14tex: BILR M14 diffusion extracellular to periplasm | BILR M14 [extracellular space] <=> BILR M14 [periplasm] | several | - | - | -
BILR_M15tex: BILR M15 diffusion extracellular to periplasm | BILR M15 [extracellular space] <=> BILR M15 [periplasm] | several | - | - | -
BILR_M15t2pp: Glucuronate transport in via proton symport BILR M15, periplasmatic | BILR M15 [periplasm] + proton [periplasm] => BILR M15 [cytosol] + proton [cytosol] | several | - | - | -
BILR_M16tex: BILR M16 diffusion extracellular to periplasm | BILR M16 [extracellular space] <=> BILR M16 [periplasm] | several | - | - | -
BILR_M16t2pp: Glucuronate transport in via proton symport BILR M16, periplasmatic | BILR M16 [periplasm] + proton [periplasm] => BILR M16 [cytosol] + proton [cytosol] | several | - | - | -
BILR_M7tepp: beta-glucuronidase reaction product export BILR M7, periplasmatic | BILR M7 [cytosol] => BILR M7 [periplasm] | several | - | - | -
BILR_M7tex: BILR M7 diffusion extracellular to periplasm | BILR M7 [extracellular space] <=> BILR M7 [periplasm] | several | - | - | -
BRVtex: Brivudine diffusion extracellular to periplasm | Brivudine [extracellular space] <=> Brivudine [periplasm] | several | - | - | -
BRVt2pp: Brivudine transport in via proton symport, periplasmatic | Brivudine [periplasm] + proton [periplasm] => Brivudine [cytosol] + proton [cytosol] | several | - | - | -
BSN_GLCtex: Bosentan Glucuronide diffusion extracellular to periplasm | Bosentan Glucuronide [extracellular space] <=> Bosentan Glucuronide [periplasm] | several | - | - | -
BSN_GLCt2pp: Glucuronate transport in via proton symport Bosentan Glucuronide, periplasmatic | Bosentan Glucuronide [periplasm] + proton [periplasm] => Bosentan Glucuronide [cytosol] + proton [cytosol] | several | - | - | -
BSNtepp: beta-glucuronidase reaction product export Bosentan, periplasmatic | Bosentan [cytosol] => Bosentan [periplasm] | several | - | - | -
BSNtex: Bosentan diffusion extracellular to periplasm | Bosentan [extracellular space] <=> Bosentan [periplasm] | several | - | - | -
BVUtepp: (E)-5-(2-Bromovinyl)Uracil export, periplasmatic | (E)-5-(2-Bromovinyl)Uracil [cytosol] => (E)-5-(2-Bromovinyl)Uracil [periplasm] | several | - | - | -
BVUtex: (E)-5-(2-Bromovinyl)Uracil diffusion extracellular to periplasm | (E)-5-(2-Bromovinyl)Uracil [extracellular space] <=> (E)-5-(2-Bromovinyl)Uracil [periplasm] | several | - | - | -
BZ_GLCtex: Benzoic Acid Glucuronide diffusion extracellular to periplasm | Benzoic Acid Glucuronide [extracellular space] <=> Benzoic Acid Glucuronide [periplasm] | several | - | - | -
BZ_GLCt2pp: Glucuronate transport in via proton symport Benzoic Acid Glucuronide, periplasmatic | Benzoic Acid Glucuronide [periplasm] + proton [periplasm] => Benzoic Acid Glucuronide [cytosol] + proton [cytosol] | several | - | - | -
BZtepp: beta-glucuronidase reaction product export Benzoate, periplasmatic | benzoate [cytosol] => benzoate [periplasm] | several | - | - | -
BZtex: benzoate diffusion extracellular to periplasm | benzoate [extracellular space] <=> benzoate [periplasm] | several | - | - | -
C02528tex: chenodeoxycholate diffusion extracellular to periplasm | chenodeoxycholate [extracellular space] <=> chenodeoxycholate [periplasm] | several | - | - | -
CA2tex: calcium(2+) diffusion extracellular to periplasm | calcium(2+) [extracellular space] <=> calcium(2+) [periplasm] | several | 3.6.3.8 | - | -
CA2abcpp: calcium transport via ABC system, periplasmatic | ATP [cytosol] + calcium(2+) [periplasm] + Water [cytosol] => ADP [cytosol] + calcium(2+) [cytosol] + proton [cytosol] + hydrogenphosphate [cytosol] | several | 3.6.3, 3.6.3.8 | - | -
CARIBUPGLU_Stex: S-carboxy ibuprofen glucuronide diffusion extracellular to periplasm | S-carboxy ibuprofen glucuronide [extracellular space] <=> S-carboxy ibuprofen glucuronide [periplasm] | several | - | - | -
CARIBUPGLU_St2pp: Glucuronate transport in via proton symport (in),S-carboxy ibuprofen glucuronide, periplasmatic | S-carboxy ibuprofen glucuronide [periplasm] + proton [periplasm] => S-carboxy ibuprofen glucuronide [cytosol] + proton [cytosol] | several | - | - | -
CARIBUP_Stepp: beta-glucuronidase reaction product export,S-carboxy ibuprofen, periplasmatic | S-carboxy ibuprofen [cytosol] => S-carboxy ibuprofen [periplasm] | several | - | - | -
CARIBUP_Stex: S-carboxy ibuprofen diffusion extracellular to periplasm | S-carboxy ibuprofen [extracellular space] <=> S-carboxy ibuprofen [periplasm] | several | - | - | -
CBL1tex: Cob(I)alamin diffusion extracellular to periplasm | Cob(I)alamin [extracellular space] <=> Cob(I)alamin [periplasm] | several | - | - | -
CBL1abcpp: Cob(1)alamin transport via ABC system, periplasmatic | ATP [cytosol] + Cob(I)alamin [periplasm] + Water [cytosol] => ADP [cytosol] + Cob(I)alamin [cytosol] + proton [cytosol] + hydrogenphosphate [cytosol] | several | 3.6.3.33 | - | -
CBL2tex: Cob(II)alamin diffusion extracellular to periplasm | Cob(II)alamin [extracellular space] <=> Cob(II)alamin [periplasm] | several | - | - | -
CBL2abcpp: Cob(II)alamin transport via ABC system, periplasmatic | ATP [cytosol] + Cob(II)alamin [periplasm] + Water [cytosol] => ADP [cytosol] + Cob(II)alamin [cytosol] + proton [cytosol] + hydrogenphosphate [cytosol] | several | - | - | -
CBZ_GLCtex: Carbamazepine Glucuronide diffusion extracellular to periplasm | Carbamazepine Glucuronide [extracellular space] <=> Carbamazepine Glucuronide [periplasm] | several | - | - | -
CBZ_GLCt2pp: Glucuronate transport in via proton symport Carbamazepine Glucuronide, periplasmatic | Carbamazepine Glucuronide [periplasm] + proton [periplasm] => Carbamazepine Glucuronide [cytosol] + proton [cytosol] | several | - | - | -
CBZtepp: beta-glucuronidase reaction product export Carbamazepine, periplasmatic | Carbamazepine [cytosol] => Carbamazepine [periplasm] | several | - | - | -
CBZtex: Carbamazepine diffusion extracellular to periplasm | Carbamazepine [extracellular space] <=> Carbamazepine [periplasm] | several | - | - | -
CD2abc1pp: cadmium transport out via ABC system, periplasmatic | ATP [cytosol] + Cadmium [cytosol] + Water [cytosol] => ADP [cytosol] + Cadmium [periplasm] + proton [cytosol] + hydrogenphosphate [cytosol] | several | - | - | -
CD2tex: Cadmium diffusion extracellular to periplasm | Cadmium [extracellular space] <=> Cadmium [periplasm] | several | - | - | -
CD6168_GLCtex: CD6168 Glucuronide diffusion extracellular to periplasm | CD6168 Glucuronide [extracellular space] <=> CD6168 Glucuronide [periplasm] | several | - | - | -
CD6168_GLCt2pp: Glucuronate transport in via proton symport CD6168 Glucuronide, periplasmatic | CD6168 Glucuronide [periplasm] + proton [periplasm] => CD6168 Glucuronide [cytosol] + proton [cytosol] | several | - | - | -
CD6168tepp: beta-glucuronidase reaction product export CD6168, periplasmatic | CD6168 [cytosol] => CD6168 [periplasm] | several | - | - | -
CD6168tex: CD6168 diffusion extracellular to periplasm | CD6168 [extracellular space] <=> CD6168 [periplasm] | several | - | - | -
CHLPHNCL_GLCtex: Chloramphenicol 3-Glucuronide diffusion extracellular to periplasm | Chloramphenicol 3-Glucuronide [extracellular space] <=> Chloramphenicol 3-Glucuronide [periplasm] | several | - | - | -
CHLPHNCL_GLCt2pp: Glucuronate transport in via proton symport Chloramphenicol 3-Glucuronide, periplasmatic | Chloramphenicol 3-Glucuronide [periplasm] + proton [periplasm] => Chloramphenicol 3-Glucuronide [cytosol] + proton [cytosol] | several | - | - | -
CHLPHNCLtex: Chloramphenicol diffusion extracellular to periplasm | Chloramphenicol [extracellular space] <=> Chloramphenicol [periplasm] | several | - | - | -
tCAPpp: Chloramphenicol transport, reversible, hypothetical reaction, periplasmatic | Chloramphenicol [periplasm] <=> Chloramphenicol [cytosol] | several | - | - | -
CHLPHNCLtepp: beta-glucuronidase reaction product export Chloramphenicol, periplasmatic | Chloramphenicol [cytosol] => Chloramphenicol [periplasm] | several | - | - | -
CHOLATEtex: Cholate diffusion extracellular to periplasm | Cholate [extracellular space] <=> Cholate [periplasm] | several | - | - | -
CLCXB_C_GLCtex: Carboxycelecoxib Glucuronide diffusion extracellular to periplasm | Carboxycelecoxib Glucuronide [extracellular space] <=> Carboxycelecoxib Glucuronide [periplasm] | several | - | - | -
CLCXB_C_GLCt2pp: Glucuronate transport in via proton symport Carboxycelecoxib Glucuronide, periplasmatic | Carboxycelecoxib Glucuronide [periplasm] + proton [periplasm] => Carboxycelecoxib Glucuronide [cytosol] + proton [cytosol] | several | - | - | -
CLCXB_Ctepp: beta-glucuronidase reaction product export Carboxycelecoxib, periplasmatic | Carboxycelecoxib [cytosol] => Carboxycelecoxib [periplasm] | several | - | - | -
CLCXB_Ctex: Carboxycelecoxib diffusion extracellular to periplasm | Carboxycelecoxib [extracellular space] <=> Carboxycelecoxib [periplasm] | several | - | - | -
CLCXB_GLCtex: Celecoxib Glucuronide diffusion extracellular to periplasm | Celecoxib Glucuronide [extracellular space] <=> Celecoxib Glucuronide [periplasm] | several | - | - | -
CLCXB_GLCt2pp: Glucuronate transport in via proton symport Celecoxib Glucuronide, periplasmatic | Celecoxib Glucuronide [periplasm] + proton [periplasm] => Celecoxib Glucuronide [cytosol] + proton [cytosol] | several | - | - | -
CLCXBtepp: beta-glucuronidase reaction product export Celecoxib, periplasmatic | Celecoxib [cytosol] => Celecoxib [periplasm] | several | - | - | -
CLCXBtex: Celecoxib diffusion extracellular to periplasm | Celecoxib [extracellular space] <=> Celecoxib [periplasm] | several | - | - | -
CLOBI_Ctepp: beta-glucuronidase reaction product export Clopidogrel Carboxylic Acid, periplasmatic | Clopidogrel Carboxylic Acid [cytosol] => Clopidogrel Carboxylic Acid [periplasm] | several | - | - | -
CLOBI_Ctex: Clopidogrel Carboxylic Acid diffusion extracellular to periplasm | Clopidogrel Carboxylic Acid [extracellular space] <=> Clopidogrel Carboxylic Acid [periplasm] | several | - | - | -
CLOBI_GLCtex: Clopidogrel Acyl-Beta-D-Glucuronide diffusion extracellular to periplasm | Clopidogrel Acyl-Beta-D-Glucuronide [extracellular space] <=> Clopidogrel Acyl-Beta-D-Glucuronide [periplasm] | several | - | - | -
CLOBI_GLCt2pp: Glucuronate transport in via proton symport Clopidogrel Acyl-Beta-D-Glucuronide, periplasmatic | Clopidogrel Acyl-Beta-D-Glucuronide [periplasm] + proton [periplasm] => Clopidogrel Acyl-Beta-D-Glucuronide [cytosol] + proton [cytosol] | several | - | - | -
CLtex: Chloride diffusion extracellular to periplasm | Chloride [extracellular space] <=> Chloride [periplasm] | several | - | - | -
r2137pp: Major Facilitator(MFS) TCDB:2.A.1.14.6, periplasmatic | Chloride [periplasm] <=> Chloride [cytosol] | several | - | - | -
CO2tex: carbon dioxide diffusion extracellular to periplasm | Carbon dioxide [extracellular space] <=> Carbon dioxide [periplasm] | several | - | - | -
CO2tpp: CO2 Transporter via Diffusion, periplasmatic | Carbon dioxide [periplasm] <=> Carbon dioxide [cytosol] | several | - | - | -
COBALT2tex: Co2+ diffusion extracellular to periplasm | Co2+ [extracellular space] <=> Co2+ [periplasm] | several | - | - | -
Coabcpp: Cobalt transport via ABC system, periplasmatic | ATP [cytosol] + Co2+ [periplasm] + Water [cytosol] => ADP [cytosol] + Co2+ [cytosol] + proton [cytosol] + hydrogenphosphate [cytosol] | several | - | - | -
CRO4t3pp: chromate transport out via proton antiport, periplasmatic | chromate [cytosol] + proton [periplasm] <=> chromate [periplasm] + proton [cytosol] | several | - | - | -
CRO4tex: chromate diffusion extracellular to periplasm | chromate [extracellular space] <=> chromate [periplasm] | several | - | - | -
CRVSM1tepp: beta-glucuronidase reaction product export cerivastatin-M1, periplasmatic | cerivastatin-M1 [cytosol] => cerivastatin-M1 [periplasm] | several | - | - | -
CRVSM1tex: cerivastatin-M1 diffusion extracellular to periplasm | cerivastatin-M1 [extracellular space] <=> cerivastatin-M1 [periplasm] | several | - | - | -
CRVSM23tepp: beta-glucuronidase reaction product export cerivastatin-M23, periplasmatic | cerivastatin-M23 [cytosol] => cerivastatin-M23 [periplasm] | several | - | - | -
CRVSM23tex: cerivastatin-M23 diffusion extracellular to periplasm | cerivastatin-M23 [extracellular space] <=> cerivastatin-M23 [periplasm] | several | - | - | -
CU2tex: Cu2+ diffusion extracellular to periplasm | Cu2+ [extracellular space] <=> Cu2+ [periplasm] | several | - | - | -
Cuabcpp: Copper transport via ABC system, periplasmatic | ATP [cytosol] + Cu2+ [periplasm] + Water [cytosol] => ADP [cytosol] + Cu2+ [cytosol] + proton [cytosol] + hydrogenphosphate [cytosol] | several | - | - | -
Cut1pp: Copper export via ATPase, periplasmatic | ATP [cytosol] + Cu2+ [cytosol] + Water [cytosol] => ADP [cytosol] + Cu2+ [periplasm] + proton [cytosol] + hydrogenphosphate [cytosol] | several | - | - | -
CVM1GLUCtex: cerivastatin-M1-glucuronide diffusion extracellular to periplasm | cerivastatin-M1-glucuronide [extracellular space] <=> cerivastatin-M1-glucuronide [periplasm] | several | - | - | -
CVM1GLUCt2pp: Glucuronate transport in via proton symport cerivastatin-M1-glucuronide, periplasmatic | cerivastatin-M1-glucuronide [periplasm] + proton [periplasm] => cerivastatin-M1-glucuronide [cytosol] + proton [cytosol] | several | - | - | -
CVM23GLUCtex: cerivastatin-M23-glucuronide diffusion extracellular to periplasm | cerivastatin-M23-glucuronide [extracellular space] <=> cerivastatin-M23-glucuronide [periplasm] | several | - | - | -
CVM23GLUCt2pp: Glucuronate transport in via proton symport cerivastatin-M23-glucuronide, periplasmatic | cerivastatin-M23-glucuronide [periplasm] + proton [periplasm] => cerivastatin-M23-glucuronide [cytosol] + proton [cytosol] | several | - | - | -
CYTDtex: Cytidine diffusion extracellular to periplasm | Cytidine [extracellular space] <=> Cytidine [periplasm] | several | - | - | -
CYTDt2rpp: Cytidine Transport in via Proton Symport, Reversible, periplasmatic | Cytidine [periplasm] + proton [periplasm] <=> Cytidine [cytosol] + proton [cytosol] | several | - | - | -
CZPtex: Clonazepam diffusion extracellular to periplasm | Clonazepam [extracellular space] <=> Clonazepam [periplasm] | several | - | - | -
tCZPpp: Clonazepam transport, reversible, hypothetical reaction, periplasmatic | Clonazepam [periplasm] <=> Clonazepam [cytosol] | several | - | - | -
DAA_GLCtex: Deaminated Amiodarone Glucuronide (M14) diffusion extracellular to periplasm | Deaminated Amiodarone Glucuronide (M14) [extracellular space] <=> Deaminated Amiodarone Glucuronide (M14) [periplasm] | several | - | - | -
DAA_GLCt2pp: Glucuronate transport in via proton symport Deaminated Amiodarone Glucuronide (M14), periplasmatic | Deaminated Amiodarone Glucuronide (M14) [periplasm] + proton [periplasm] => Deaminated Amiodarone Glucuronide (M14) [cytosol] + proton [cytosol] | several | - | - | -
DAAtepp: beta-glucuronidase reaction product export Deaminated Amiodarone (M5), periplasmatic | Deaminated Amiodarone (M5) [cytosol] => Deaminated Amiodarone (M5) [periplasm] | several | - | - | -
DAAtex: Deaminated Amiodarone (M5) diffusion extracellular to periplasm | Deaminated Amiodarone (M5) [extracellular space] <=> Deaminated Amiodarone (M5) [periplasm] | several | - | - | -
DAD_2tex: 2-deoxyadenosine diffusion extracellular to periplasm | 2-deoxyadenosine [extracellular space] <=> 2-deoxyadenosine [periplasm] | several | - | - | -
DADNt2rpp: deoxyadenosine transport in via proton symport reversible, periplasmatic | 2-deoxyadenosine [periplasm] + proton [periplasm] <=> 2-deoxyadenosine [cytosol] + proton [cytosol] | several | - | - | -
DCF_GLCtex: Diclofenac Acyl Glucuronide diffusion extracellular to periplasm | Diclofenac Acyl Glucuronide [extracellular space] <=> Diclofenac Acyl Glucuronide [periplasm] | several | - | - | -
DCF_GLCt2pp: Glucuronate transport in via proton symport Diclofenac Acyl Glucuronide, periplasmatic | Diclofenac Acyl Glucuronide [periplasm] + proton [periplasm] => Diclofenac Acyl Glucuronide [cytosol] + proton [cytosol] | several | - | - | -
DCFtepp: beta-glucuronidase reaction product export Diclofenac, periplasmatic | Diclofenac [cytosol] => Diclofenac [periplasm] | several | - | - | -
DCFtex: Diclofenac diffusion extracellular to periplasm | Diclofenac [extracellular space] <=> Diclofenac [periplasm] | several | - | - | -
DCYTtex: Deoxycytidine diffusion extracellular to periplasm | Deoxycytidine [extracellular space] <=> Deoxycytidine [periplasm] | several | - | - | -
DCYTt2rpp: deoxycytidine transport in via proton symport reversible, periplasmatic | Deoxycytidine [periplasm] + proton [periplasm] <=> Deoxycytidine [cytosol] + proton [cytosol] | several | - | - | -
DDEA_GLCtex: Di-N-Desethylamiodarone Glucuronide Conjugate (DDEA_Glc)  diffusion extracellular to periplasm | Di-N-Desethylamiodarone Glucuronide Conjugate (DDEA_Glc) [extracellular space] <=> Di-N-Desethylamiodarone Glucuronide Conjugate (DDEA_Glc) [periplasm] | several | - | - | -
DDEA_GLCt2pp: Glucuronate transport in via proton symport Di-N-Desethylamiodarone Glucuronide Conjugate (DDEA_Glc), periplasmatic | Di-N-Desethylamiodarone Glucuronide Conjugate (DDEA_Glc) [periplasm] + proton [periplasm] => Di-N-Desethylamiodarone Glucuronide Conjugate (DDEA_Glc) [cytosol] + proton [cytosol] | several | - | - | -
DDEAtepp: beta-glucuronidase reaction product export Di-N-Desethylamiodarone (DDEA), periplasmatic | Di-N-Desethylamiodarone (DDEA) [cytosol] => Di-N-Desethylamiodarone (DDEA) [periplasm] | several | - | - | -
DDEAtex: Di-N-Desethylamiodarone (DDEA)  diffusion extracellular to periplasm | Di-N-Desethylamiodarone (DDEA) [extracellular space] <=> Di-N-Desethylamiodarone (DDEA) [periplasm] | several | - | - | -
DES_ASTZL_GLCtex: Desmethylastemozole Glucuronide diffusion extracellular to periplasm | Desmethylastemozole Glucuronide [extracellular space] <=> Desmethylastemozole Glucuronide [periplasm] | several | - | - | -
DES_ASTZL_GLCt2pp: Glucuronate transport in via proton symport Desmethylastemozole Glucuronide, periplasmatic | Desmethylastemozole Glucuronide [periplasm] + proton [periplasm] => Desmethylastemozole Glucuronide [cytosol] + proton [cytosol] | several | - | - | -
DES_ASTZLtepp: beta-glucuronidase reaction product export Desmethylastemizole, periplasmatic | Desmethylastemizole [cytosol] => Desmethylastemizole [periplasm] | several | - | - | -
DES_ASTZLtex: Desmethylastemizole diffusion extracellular to periplasm | Desmethylastemizole [extracellular space] <=> Desmethylastemizole [periplasm] | several | - | - | -
DFDCYTDtex: Gemcitabine diffusion extracellular to periplasm | Gemcitabine [extracellular space] <=> Gemcitabine [periplasm] | several | - | - | -
DFDCYTDabcpp: Gemcitabine (2,2-difluorodeoxycytidine) Purine nucleoside ABC transporter, periplasmatic | ATP [cytosol] + Gemcitabine [periplasm] + Water [cytosol] => ADP [cytosol] + Gemcitabine [cytosol] + proton [cytosol] + hydrogenphosphate [cytosol] | several | - | - | -
DFDURItepp: 2,2-Difluorodeoxyuridine export, periplasmatic | 2,2-Difluorodeoxyuridine [cytosol] => 2,2-Difluorodeoxyuridine [periplasm] | several | - | - | -
DFDURItex: 2,2-Difluorodeoxyuridine diffusion extracellular to periplasm | 2,2-Difluorodeoxyuridine [extracellular space] <=> 2,2-Difluorodeoxyuridine [periplasm] | several | - | - | -
DGCHOLtex: glycochenodeoxycholate diffusion extracellular to periplasm | glycochenodeoxycholate [extracellular space] <=> glycochenodeoxycholate [periplasm] | several | - | - | -
DGSNtex: Deoxyguanosine diffusion extracellular to periplasm | Deoxyguanosine [extracellular space] <=> Deoxyguanosine [periplasm] | several | - | - | -
DGSNt2pp: deoxyguanosine transport in via proton symport, periplasmatic | Deoxyguanosine [periplasm] + proton [periplasm] => Deoxyguanosine [cytosol] + proton [cytosol] | several | - | - | -
DIGOXIN_GLCtex: Digoxin 16-Glucuronide diffusion extracellular to periplasm | Digoxin 16-Glucuronide [extracellular space] <=> Digoxin 16-Glucuronide [periplasm] | several | - | - | -
DIGOXIN_GLCt2pp: Glucuronate transport in via proton symport Digoxin 16-Glucuronide, periplasmatic | Digoxin 16-Glucuronide [periplasm] + proton [periplasm] => Digoxin 16-Glucuronide [cytosol] + proton [cytosol] | several | - | - | -
DIGOXINtepp: beta-glucuronidase reaction product export Digoxin, periplasmatic | Digoxin [cytosol] => Digoxin [periplasm] | several | - | - | -
DIGOXINtex: Digoxin diffusion extracellular to periplasm | Digoxin [extracellular space] <=> Digoxin [periplasm] | several | - | - | -
DINtex: Deoxyinosine diffusion extracellular to periplasm | Deoxyinosine [extracellular space] <=> Deoxyinosine [periplasm] | several | - | - | -
DINSt2pp: deoxyinosine transport in via proton symport, periplasmatic | Deoxyinosine [periplasm] + proton [periplasm] => Deoxyinosine [cytosol] + proton [cytosol] | several | - | - | -
DLB_GLCtex: Deleobuvir Glucuronide diffusion extracellular to periplasm | Deleobuvir Glucuronide [extracellular space] <=> Deleobuvir Glucuronide [periplasm] | several | - | - | -
DLB_GLCt2pp: Glucuronate transport in via proton symport Deleobuvir Glucuronide, periplasmatic | Deleobuvir Glucuronide [periplasm] + proton [periplasm] => Deleobuvir Glucuronide [cytosol] + proton [cytosol] | several | - | - | -
DLBtepp: beta-glucuronidase reaction product export Deleobuvir, periplasmatic | Deleobuvir [cytosol] => Deleobuvir [periplasm] | several | - | - | -
DLBtex: Deleobuvir diffusion extracellular to periplasm | Deleobuvir [extracellular space] <=> Deleobuvir [periplasm] | several | - | - | -
DNPZ_5DEStepp: beta-glucuronidase reaction product export 5-O-Desmethyl Donepezil, periplasmatic | 5-O-Desmethyl Donepezil [cytosol] => 5-O-Desmethyl Donepezil [periplasm] | several | - | - | -
DNPZ_5DEStex: 5-O-Desmethyl Donepezil diffusion extracellular to periplasm | 5-O-Desmethyl Donepezil [extracellular space] <=> 5-O-Desmethyl Donepezil [periplasm] | several | - | - | -